One carbon pool by folate - Sinorhizobium meliloti AK83
KEGG pathway smk00670
Organism: Sinorhizobium meliloti AK83 (Prokaryotes > Bacteria > Alphaproteobacteria > Sinorhizobium)
Projected from a reference pathway through KEGG orthologs, so not all of it need apply to this organism.
Class: Metabolism > Metabolism of cofactors and vitamins

## C1-unit interconversion, prokaryotes (module M00140, complete in this genome)
1) Tetrahydrofolate <=> 5,10-Methylenetetrahydrofolate. 5,10-Methylenetetrahydrofolate + Glycine + H2O <=> Tetrahydrofolate + L-Serine (R00945, EC 2.1.2.1). Catalysed by glycine hydroxymethyltransferase: Sinme_1005, Sinme_6631, Sinme_6660.
2) 5,10-Methylenetetrahydrofolate <=> 5,10-Methenyltetrahydrofolate. 5,10-Methylenetetrahydrofolate + NADP+ <=> 5,10-Methenyltetrahydrofolate + NADPH (R01220, EC 1.5.1.5). Catalysed by methylenetetrahydrofolate dehydrogenase (NADP+) / methenyltetrahydrofolate cyclohydrolase: Sinme_0387, Sinme_3412.
3) 5,10-Methenyltetrahydrofolate <=> 10-Formyltetrahydrofolate. 5,10-Methenyltetrahydrofolate + H2O <=> 10-Formyltetrahydrofolate + H+ (R01655, EC 3.5.4.9). Catalysed by methylenetetrahydrofolate dehydrogenase (NADP+) / methenyltetrahydrofolate cyclohydrolase: Sinme_0387, Sinme_3412.
4) 10-Formyltetrahydrofolate <=> Tetrahydrofolate. Tetrahydrofolate + Formate + ATP <=> ADP + Orthophosphate + 10-Formyltetrahydrofolate (R00943, EC 6.3.4.3). Catalysed by formate--tetrahydrofolate ligase: Sinme_2437.

## Betaine biosynthesis, choline => betaine (module M00555, complete in this genome)
1) Choline => Betaine aldehyde. Choline + Acceptor <=> Betaine aldehyde + Reduced acceptor (R01025, EC 1.1.99.1). Catalysed by choline dehydrogenase: Sinme_0657.
2) Betaine aldehyde => Betaine. Betaine aldehyde + NAD+ + H2O <=> Betaine + NADH + 2 H+ (R02565, EC 1.2.1.8). Catalysed by betaine-aldehyde dehydrogenase: Sinme_0658, Sinme_6150. Alternatively: Betaine aldehyde + NADP+ + H2O <=> Betaine + NADPH + 2 H+ (R02566, EC 1.2.1.8). Catalysed by betaine-aldehyde dehydrogenase: Sinme_0658, Sinme_6150.

## Methionine degradation (module M00035, partly present)
1) L-Methionine => S-Adenosyl-L-methionine. Orthophosphate + Diphosphate + S-Adenosyl-L-methionine <=> ATP + L-Methionine + H2O (R00177, EC 2.5.1.6). Catalysed by S-adenosylmethionine synthetase: Sinme_0044.
2) S-Adenosyl-L-methionine => S-Adenosyl-L-homocysteine. Reaction R04858. No gene is listed for this step.
3) S-Adenosyl-L-homocysteine => L-Homocysteine. S-Adenosyl-L-homocysteine + H2O <=> Adenosine + L-Homocysteine (R00192, EC 3.13.2.1). Catalysed by adenosylhomocysteinase: Sinme_3370.
4) L-Serine + L-Homocysteine => L-Cystathionine. L-Serine + L-Homocysteine <=> L-Cystathionine + H2O (R01290, EC 4.2.1.22). Catalysed by cystathionine beta-synthase: Sinme_6864.

## Further reactions
N,N-Dimethylglycine => Sarcosine. N,N-Dimethylglycine + Tetrahydrofolate + Electron-transferring flavoprotein <=> Sarcosine + 5,10-Methylenetetrahydrofolate + Reduced electron-transferring flavoprotein (R01565, EC 1.5.8.4). Catalysed by dimethylglycine dehydrogenase: Sinme_2255, Sinme_6001.
5-Methyltetrahydrofolate <=> Tetrahydrofolate. 5-Methyltetrahydrofolate + L-Homocysteine <=> Tetrahydrofolate + L-Methionine (R00946, EC 2.1.1.13). Catalysed by 5-methyltetrahydrofolate--homocysteine methyltransferase: Sinme_1942, Sinme_1959, Sinme_3034.
Tetrahydrofolate <=> 5,10-Methylenetetrahydrofolate. [Protein]-S8-aminomethyldihydrolipoyllysine + Tetrahydrofolate <=> Dihydrolipoylprotein + 5,10-Methylenetetrahydrofolate + Ammonia (R04125, EC 2.1.2.10). Catalysed by glycine cleavage system T protein (aminomethyltransferase): Sinme_1352.
5,10-Methylenetetrahydrofolate <=> Dihydrofolate. dUMP + 5,10-Methylenetetrahydrofolate <=> Dihydrofolate + dTMP (R02101, EC 2.1.1.45). Catalysed by thymidylate synthase: Sinme_2106.
Dihydrofolate <=> Tetrahydrofolate. Tetrahydrofolate + NAD+ <=> Dihydrofolate + NADH + H+ (R00936, EC 1.5.1.3). Catalysed by dihydrofolate reductase: Sinme_2104.
Dihydrofolate <=> Tetrahydrofolate. Tetrahydrofolate + NADP+ <=> Dihydrofolate + NADPH + H+ (R00939, EC 1.5.1.3). Catalysed by dihydrofolate reductase: Sinme_2104.
5,10-Methylenetetrahydrofolate => 5-Methyltetrahydrofolate. 5-Methyltetrahydrofolate + NAD+ <=> 5,10-Methylenetetrahydrofolate + NADH + H+ (R07168, EC 1.5.1.54). Catalysed by methylenetetrahydrofolate reductase (NADH): Sinme_1958, Sinme_2179.
5,10-Methenyltetrahydrofolate => Folinic acid. Folinic acid <=> 5,10-Methenyltetrahydrofolate + H2O (R02300, EC 2.1.2.10). Catalysed by glycine cleavage system T protein (aminomethyltransferase): Sinme_1352.
Folinic acid => 5,10-Methenyltetrahydrofolate. ATP + Folinic acid + H+ <=> ADP + Orthophosphate + 5,10-Methenyltetrahydrofolate (R02301, EC 6.3.3.2). Catalysed by 5-formyltetrahydrofolate cyclo-ligase: Sinme_2813, Sinme_3406.
5,10-Methenyltetrahydrofolate => Tetrahydrofolate. 5'-Phosphoribosylglycinamide + 5,10-Methenyltetrahydrofolate + H2O <=> 5'-Phosphoribosyl-N-formylglycinamide + Tetrahydrofolate (R04326, EC 2.1.2.2). Catalysed by phosphoribosylglycinamide formyltransferase 1: Sinme_0979.
10-Formyltetrahydrofolate => Tetrahydrofolate. 10-Formyltetrahydrofolate + H2O <=> Formate + Tetrahydrofolate (R00944, EC 3.5.1.10). Catalysed by formyltetrahydrofolate deformylase: Sinme_2992, Sinme_3429.
10-Formyltetrahydrofolate <=> Tetrahydrofolate. 10-Formyltetrahydrofolate + 5'-Phosphoribosylglycinamide <=> Tetrahydrofolate + 5'-Phosphoribosyl-N-formylglycinamide (R04325, EC 2.1.2.2). Catalysed by phosphoribosylglycinamide formyltransferase 1: Sinme_0979.
10-Formyltetrahydrofolate <=> Tetrahydrofolate. 10-Formyltetrahydrofolate + 1-(5'-Phosphoribosyl)-5-amino-4-imidazolecarboxamide <=> Tetrahydrofolate + 1-(5'-Phosphoribosyl)-5-formamido-4-imidazolecarboxamide (R04560, EC 2.1.2.3). Catalysed by phosphoribosylaminoimidazolecarboxamide formyltransferase / IMP cyclohydrolase: Sinme_3313.
Folate => Tetrahydrofolate. Tetrahydrofolate + 2 NAD+ <=> Folate + 2 NADH + 2 H+ (R00937, EC 1.5.1.3). Catalysed by dihydrofolate reductase: Sinme_2104.
Folate => Tetrahydrofolate. Tetrahydrofolate + 2 NADP+ <=> Folate + 2 NADPH + 2 H+ (R00940, EC 1.5.1.3). Catalysed by dihydrofolate reductase: Sinme_2104.
Folate <=> Dihydrofolate. Dihydrofolate + NAD+ <=> Folate + NADH + H+ (R02235, EC 1.5.1.3). Catalysed by dihydrofolate reductase: Sinme_2104.
Folate <=> Dihydrofolate. Dihydrofolate + NADP+ <=> Folate + NADPH + H+ (R02236, EC 1.5.1.3). Catalysed by dihydrofolate reductase: Sinme_2104.

## Other genes on the map
Sinme_1350: glycine dehydrogenase [K00281; EC 1.4.4.2]
Sinme_1251: dihydrolipoamide dehydrogenase [K00382; EC 1.8.1.4]
Sinme_2991: dihydrolipoamide dehydrogenase [K00382; EC 1.8.1.4]
Sinme_3101: dihydrolipoamide dehydrogenase [K00382; EC 1.8.1.4]
Sinme_1351: Glycine cleavage system H protein [K02437]

## Modules complete in this genome
Tetrahydrofolate biosynthesis, GTP => THF (M00126)
C1-unit interconversion, prokaryotes (M00140)
Betaine biosynthesis, choline => betaine (M00555)
Glycine cleavage system (M00621)
